Pentose phosphate pathway in an organism or community that the file does not name
Subsystem of AH_model (Danielmoraisg/Master-degree), a genome-scale metabolic model of an organism or community that the file does not name. It holds 6 reactions and 5 genes.

1. R02035 C3 (D-Glucono-1,5-lactone6-phosphate+H2O=>6-Phospho-D-gluconate), EC 3.1.1.31
   C01236_D-Glucono-1,5-lactone 6-phosphate + C00001 => C00345_6-Phospho-D-gluconate  (cytoplasmic)
   Genes: SOL1_KLULA_KLLA0C08415g

2. R01827 C3 (Sedoheptulose7-phosphate+D-Glyceraldehyde3-phosphate<=>D-Erythrose4-phosphate+beta-D-Fructose6-phosphate), EC 2.2.1.2
   C00118_D-Glyceraldehyde 3-phosphate + C05382_Sedoheptulose 7-phosphate <=> C00279_D-Erythrose 4-phosphate + C05345_beta-D-Fructose 6-phosphate  (cytoplasmic)
   Genes: TAL1_KLLA0A02607g

3. R01830 C3 (beta-D-Fructose6-phosphate+D-Glyceraldehyde3-phosphate<=>D-Erythrose4-phosphate+D-Xylulose5-phosphate), EC 2.2.1.1
   C00118_D-Glyceraldehyde 3-phosphate + C05345_beta-D-Fructose 6-phosphate <=> C00279_D-Erythrose 4-phosphate + C00231_D-Xylulose 5-phosphate  (cytoplasmic)
   Genes: TKL1_KLLA0B09152g

4. R01737 C3 (ATP+D-Gluconicacid=>ADP+6-Phospho-D-gluconate), EC 2.7.1.12
   C00257_D-Gluconic acid + C00002_ATP => C00345_6-Phospho-D-gluconate + C00008_ADP  (cytoplasmic)
   Genes: YDR248C_KLULA_KLLA0D12078g

5. R02750 C3 (2-Deoxy-D-ribose5-phosphate+ADP=>Deoxyribose+ATP), EC 2.7.1.15
   C00673_2-Deoxy-D-ribose 5-phosphate + C00008_ADP => C00002_ATP + C01801_Deoxyribose  (cytoplasmic)
   Genes: RBK1_KLULA_KLLA0C03498g

6. R01051 C3 (ATP+D-Ribose<=>ADP+D-Ribose5-phosphate), EC 2.7.1.15
   C00002_ATP + C00121_D-Ribose <=> C00117_D-Ribose 5-phosphate + C00008_ADP  (cytoplasmic)
   Genes: RBK1_KLULA_KLLA0C03498g

Genes: YDR248C_KLULA_KLLA0D12078g, RBK1_KLULA_KLLA0C03498g, SOL1_KLULA_KLLA0C08415g, TKL1_KLLA0B09152g, TAL1_KLLA0A02607g